One subsystem of KBase model GCF_000091125.1, a genome-scale metabolic model of Sphingobium indicum UT26S: 8 reactions and 6 genes.
The model file names no subsystems; reactions are grouped by the subsystem or pathway that their identifiers have in BiGG, VMH, KEGG or MetaCyc, so a group may be only a fragment of its pathway.

1. rxn03012, EC 3.5.99.-
   L-2-Amino-6-oxopimelate => H2O + H+ + tetrahydrodipicolinate  (cytosol)
   KEGG R04336

2. Succinyl-CoA:2,3,4,5-tetrahydropyridine-2,6-dicarboxylate N-succinyltransferase, EC 2.3.1.117
   CoA + N-Succinyl-L-2-amino-6-oxopimelate => H2O + Succinyl-CoA + tetrahydrodipicolinate  (cytosol)
   Genes: dapD
   KEGG R04365

3. N-Succinyl-LL-2,6-diaminoheptanedioate amidohydrolase, EC 3.5.1.18
   H2O + N-Succinyl-L-2,6-diaminopimelate <=> Succinate + LL-2,6-Diaminopimelate  (cytosol)
   Genes: dapE
   KEGG R02734

4. LL-2,6-Diaminoheptanedioate 2-epimerase, EC 5.1.1.7
   LL-2,6-Diaminopimelate <=> meso-2,6-Diaminopimelate  (cytosol)
   Genes: dapF
   KEGG R02735

5. UDP-N-acetylmuramoyl-L-alanyl-D-glutamate:(L)-meso-2,6-diaminoheptanedioate gamma-ligase (ADP-forming), EC 6.3.2.13
   ATP + meso-2,6-Diaminopimelate + UDP-N-acetylmuramoyl-L-alanyl-D-glutamate => ADP + Phosphate + H+ + UDP-N-acetylmuramoyl-L-alanyl-D-gamma-glutamyl-meso-2-6-diaminopimelate  (cytosol)
   Genes: SJA_RS13295
   KEGG R02788

6. UDP-N-acetylmuramoyl-L-alanyl-D-glutamyl-meso-2,6-diaminoheptanedioate:D-alanyl-D-alanine ligase(ADP-forming), EC 6.3.2.10, 6.3.2.15
   ATP + Ala-Ala + UDP-N-acetylmuramoyl-L-alanyl-D-gamma-glutamyl-meso-2-6-diaminopimelate => ADP + Phosphate + H+ + UDP-N-acetylmuramoyl-L-alanyl-D-glutamyl-6-carboxy-L-lysyl-D-alanyl- D-alanine  (cytosol)
   KEGG R04617

7. meso-2,6-diaminoheptanedioate carboxy-lyase (L-lysine-forming), EC 4.1.1.20
   H+ + meso-2,6-Diaminopimelate => CO2 + L-Lysine  (cytosol)
   Genes: lysA and SJA_RS07075
   KEGG R00451

8. 2,3,4,5-Tetrahydrodipicolinate:NADP+ oxidoreductase, EC 1.3.1.26
   NADPH + H+ + Dihydrodipicolinate => NADP + tetrahydrodipicolinate  (cytosol)
   KEGG R04199

Subsystem: Lysine biosynthesis